Cardiolipin Biosynthesis CL(i-14:0/i-14:0/a-13:0/i-14:0)[rac] (PW402226)

Organism: Homo sapiens
Category: Metabolic

Reactions among these elements:
1. Dihydroxyacetone phosphate + NADH => Glycerol 3-phosphate + NAD; catalyst: Glycerol-3-phosphate dehydrogenase [NAD(+)], cytoplasmic (GPD1)
2. Isotetradecanoyl-CoA + Glycerol 3-phosphate => Coenzyme A + LysoPA(i-14:0/0:0); catalyst: Glycerol-3-phosphate acyltransferase (GPAM)
3. LysoPA(i-14:0/0:0) + Isotetradecanoyl-CoA => PA(i-14:0/i-14:0) + Coenzyme A; catalyst: 1-Acyl-sn-glycerol-3-phosphate acyltransferase epsilon (AGPAT5)
4. Cytidine triphosphate + PA(i-14:0/i-14:0) => Pyrophosphate + CDP-DG(i-14:0/i-14:0); catalyst: Phosphatidate cytidylyltransferase 2 (CDS2)
5. CDP-DG(i-14:0/i-14:0) + Glycerol 3-phosphate => PGP(i-14:0/i-14:0) + Cytidine monophosphate; catalyst: CDP-diacylglycerol--glycerol-3-phosphate 3-phosphatidyltransferase, mitochondrial (PGS1)

Proteins:
Glycerol-3-phosphate dehydrogenase [NAD(+)], cytoplasmic (GPD1, P21695); 1-Acyl-sn-glycerol-3-phosphate acyltransferase epsilon (AGPAT5, Q9NUQ2); Phosphatidate cytidylyltransferase 2 (CDS2, O95674); CDP-diacylglycerol--glycerol-3-phosphate 3-phosphatidyltransferase, mitochondrial (PGS1, Q32NB8); Phosphatidylglycerophosphatase and protein-tyrosine phosphatase 1 (PTPMT1, Q8WUK0); Cardiolipin synthase (CRLS1, Q9UJA2); Glycerol-3-phosphate acyltransferase

Genes in the diagram:
GPAM

Metabolites:
CDP-DG(a-13:0/i-14:0); CDP-DG(i-14:0/i-14:0); Coenzyme A; Cytidine monophosphate; Cytidine triphosphate; Dihydroxyacetone phosphate; Glycerol 3-phosphate; Hydrogen Ion; Isotetradecanoyl-CoA; LysoPA(i-14:0/0:0); NAD; NADH; PA(i-14:0/i-14:0); PG(16:0/16:0); PGP(i-14:0/i-14:0); Phosphate; Pyrophosphate; Water

Description:
Cardiolipin (CL) is an important component of the inner mitochondrial membrane where it constitutes about 20% of the total lipid composition. It is essential for the optimal function of numerous enzymes that are involved in mitochondrial energy metabolism (Wikipedia). Cardiolipin biosynthesis occurs mainly in the mitochondria, but there also exists an alternative synthesis route for CDP-diacylglycerol that takes place in the endoplasmic reticulum. This second route may supplement this pathway. All membrane-localized enzymes are coloured dark green in the image. First, dihydroxyacetone phosphate (or glycerone phosphate) from glycolysis is used by the cytosolic enzyme glycerol-3-phosphate dehydrogenase [NAD(+)] to synthesize sn-glycerol 3-phosphate. Second, the mitochondrial outer membrane enzyme glycerol-3-phosphate acyltransferase esterifies an acyl-group to the sn-1 position of sn-glycerol 3-phosphate to form 1-acyl-sn-glycerol 3-phosphate (lysophosphatidic acid or LPA). Third, the enzyme 1-acyl-sn-glycerol-3-phosphate acyltransferase converts LPA into phosphatidic acid (PA or 1,2-diacyl-sn-glycerol 3-phosphate) by esterifying an acyl-group to the sn-2 position of the glycerol backbone. PA is then transferred to the inner mitochondrial membrane to continue cardiolipin synthesis. Fourth, magnesium-dependent phosphatidate cytidylyltransferase catalyzes the conversion of PA into CDP-diacylglycerol. Fifth, CDP-diacylglycerol--glycerol-3-phosphate 3-phosphatidyltransferase synthesizes phosphatidylglycerophosphate (PGP). Sixth, phosphatidylglycerophosphatase and protein-tyrosine phosphatase dephosphorylates PGP to form phosphatidylglycerol (PG). Last, cardiolipin synthase catalyzes the synthesis of cardiolipin by transferring a phosphatidyl group from a second CDP-diacylglycerol to PG. It requires a divalent metal cation cofactor.

References:
PMID 16678169, PMID 21173190, PMID 22409430, PMID 18238778